One subsystem of AGORA2 Escherichia coli KTE127, a genome-scale metabolic model of Escherichia coli KTE127, version 2.01: 18 reactions and 10 genes.

reaction | equation | compartment | EC | gene rule | PMID
Hydrolysis of L-alanyl-L-aspartate | L-alanyl-L-aspartate + Water <=> L-alanine + L-aspartate | cytosol | 3.4.11.23 | (WP_001018194.1 or A1YE_RS19715) or A1YE_RS21405 or A1YE_RS07490 or A1YE_RS15565 or A1YE_RS19040 or A1YE_RS16100 or (WP_000133560.1 or A1YE_RS06860) or (A1YE_RS20945 or A1YE_RS16100) | -
Hydrolysis of L-alanyl-L-glutamine | L-alanyl-L-glutamine + Water <=> L-alanine + L-glutamine | cytosol | 3.4.11.23 | (WP_001018194.1 or A1YE_RS19715) or A1YE_RS21405 or A1YE_RS07490 or A1YE_RS15565 or A1YE_RS19040 or A1YE_RS16100 or (A1YE_RS06860 or WP_000133560.1) or (A1YE_RS16100 or A1YE_RS20945) | -
Hydrolysis of L-alanyl-L-glutamate | L-alanyl-L-glutamate + Water <=> L-alanine + L-glutamate | cytosol | 3.4.11.23 | (WP_001018194.1 or A1YE_RS19715) or A1YE_RS21405 or A1YE_RS07490 or A1YE_RS15565 or A1YE_RS19040 or A1YE_RS16100 or (A1YE_RS06860 or WP_000133560.1) or (A1YE_RS16100 or A1YE_RS20945) | -
Hydrolysis of L-alanylglycine | L-alanylglycine + Water <=> L-alanine + Glycine | cytosol | 3.4.11.23 | (A1YE_RS19715 or WP_001018194.1) or A1YE_RS21405 or A1YE_RS07490 or A1YE_RS15565 or A1YE_RS19040 or A1YE_RS16100 or (A1YE_RS06860 or WP_000133560.1) or (A1YE_RS16100 or A1YE_RS20945) | -
Hydrolysis of L-alanyl-L-histidine | L-alanyl-L-histidine + Water <=> L-alanine + L-histidine | cytosol | 3.4.11.23 | (A1YE_RS19715 or WP_001018194.1) or A1YE_RS21405 or A1YE_RS07490 or A1YE_RS15565 or A1YE_RS19040 or A1YE_RS16100 or (WP_000133560.1 or A1YE_RS06860) or (A1YE_RS16100 or A1YE_RS20945) | -
Hydrolysis of L-alanyl-L-leucine | L-alanyl-L-leucine + Water <=> L-alanine + L-leucine | cytosol | 3.4.11.23 | (A1YE_RS19715 or WP_001018194.1) or A1YE_RS21405 or A1YE_RS07490 or A1YE_RS15565 or A1YE_RS19040 or A1YE_RS16100 or (WP_000133560.1 or A1YE_RS06860) or (A1YE_RS20945 or A1YE_RS16100) | -
Hydrolysis of L-alanyl-L-threonine | L-alanyl-L-threonine + Water <=> L-alanine + L-threonine | cytosol | 3.4.11.23 | (A1YE_RS19715 or WP_001018194.1) or A1YE_RS21405 or A1YE_RS07490 or A1YE_RS15565 or A1YE_RS19040 or A1YE_RS16100 or (WP_000133560.1 or A1YE_RS06860) or (A1YE_RS20945 or A1YE_RS16100) | -
Hydrolysis of L-methionyl-L-alanine | Water + L-methionyl-L-alanine <=> L-alanine + L-methionine | cytosol | 3.4.11.23 | (A1YE_RS19715 or WP_001018194.1) or A1YE_RS21405 or A1YE_RS07490 or A1YE_RS15565 or A1YE_RS19040 or A1YE_RS16100 or (A1YE_RS06860 or WP_000133560.1) or (A1YE_RS16100 or A1YE_RS20945) | -
Hydrolysis of Glycyl-L-methionine | Glycyl-L-methionine + Water <=> Glycine + L-methionine | cytosol | 3.4.11.23 | (WP_001018194.1 or A1YE_RS19715) or A1YE_RS21405 or A1YE_RS07490 or A1YE_RS15565 or A1YE_RS19040 or A1YE_RS16100 or (A1YE_RS06860 or WP_000133560.1) or (A1YE_RS20945 or A1YE_RS16100) | -
Hydrolysis of Glycyl-L-asparagine | Glycyl-L-asparagine + Water <=> L-asparagine + Glycine | cytosol | 3.4.11.23 | (WP_001018194.1 or A1YE_RS19715) or A1YE_RS21405 or A1YE_RS07490 or A1YE_RS15565 or A1YE_RS19040 or A1YE_RS16100 or (A1YE_RS06860 or WP_000133560.1) or (A1YE_RS16100 or A1YE_RS20945) | -
Hydrolysis of Glycyl-L-aspartate | Glycyl-L-aspartate + Water <=> L-aspartate + Glycine | cytosol | 3.4.11.23 | (A1YE_RS19715 or WP_001018194.1) or A1YE_RS21405 or A1YE_RS07490 or A1YE_RS15565 or A1YE_RS19040 or A1YE_RS16100 or (A1YE_RS06860 or WP_000133560.1) or (A1YE_RS16100 or A1YE_RS20945) | -
Hydrolysis of Glycyl-L-glutamine | Glycyl-L-glutamine + Water <=> L-glutamine + Glycine | cytosol | 3.4.11.23 | (A1YE_RS19715 or WP_001018194.1) or A1YE_RS21405 or A1YE_RS07490 or A1YE_RS15565 or A1YE_RS19040 or A1YE_RS16100 or (WP_000133560.1 or A1YE_RS06860) or (A1YE_RS16100 or A1YE_RS20945) | -
Hydrolysis of Glycyl-L-glutamate | Glycyl-L-glutamate + Water <=> L-glutamate + Glycine | cytosol | 3.4.11.23 | (WP_001018194.1 or A1YE_RS19715) or A1YE_RS21405 or A1YE_RS07490 or A1YE_RS15565 or A1YE_RS19040 or A1YE_RS16100 or (A1YE_RS06860 or WP_000133560.1) or (A1YE_RS20945 or A1YE_RS16100) | -
Hydrolysis of Glycylleucine | Glycylleucine + Water <=> Glycine + L-leucine | cytosol | 3.4.11.2 | (WP_001018194.1 or A1YE_RS19715) or A1YE_RS21405 or A1YE_RS07490 or A1YE_RS15565 or A1YE_RS19040 or A1YE_RS16100 or (WP_000133560.1 or A1YE_RS06860) or (A1YE_RS16100 or A1YE_RS20945) | -
Hydrolysis of Glycylphenylalanine | Glycylphenylalanine + Water <=> Glycine + L-phenylalanine | cytosol | 3.4.11.2 | (A1YE_RS19715 or WP_001018194.1) or A1YE_RS21405 or A1YE_RS07490 or A1YE_RS15565 or A1YE_RS19040 or A1YE_RS16100 or (WP_000133560.1 or A1YE_RS06860) or (A1YE_RS16100 or A1YE_RS20945) | -
Hydrolysis of Prolylglycine | Glycylproline + Water <=> Glycine + L-proline | cytosol | 3.4.13.18 | (A1YE_RS19715 or WP_001018194.1) or A1YE_RS21405 or A1YE_RS07490 or A1YE_RS15565 or A1YE_RS19040 or A1YE_RS16100 or (A1YE_RS06860 or WP_000133560.1) or (A1YE_RS20945 or A1YE_RS16100) | -
Hydrolysis of Glycyl-L-tyrosine | Glycyl-L-tyrosine + Water <=> Glycine + L-tyrosine | cytosol | 3.4.11.23 | (WP_001018194.1 or A1YE_RS19715) or A1YE_RS21405 or A1YE_RS07490 or A1YE_RS15565 or A1YE_RS19040 or A1YE_RS16100 or (WP_000133560.1 or A1YE_RS06860) or (A1YE_RS16100 or A1YE_RS20945) | -
Gly-Cys aminopeptidase | Gly-Cys + Water => L-cysteine + Glycine | cytosol | - | (WP_001018194.1 or A1YE_RS19715) or A1YE_RS21405 or A1YE_RS07490 or A1YE_RS15565 or A1YE_RS19040 or A1YE_RS16100 or (WP_000133560.1 or A1YE_RS06860) or (A1YE_RS20945 or A1YE_RS16100) | -

Genes: WP_001018194.1, A1YE_RS19715, A1YE_RS21405, A1YE_RS07490, A1YE_RS15565, A1YE_RS19040, A1YE_RS16100, WP_000133560.1, A1YE_RS06860, A1YE_RS20945

Subsystem: Peptide metabolism